# Riboflavin metabolism - Escherichia coli O104:H4 2011C-3493 (EAEC)
KEGG pathway esl00740
Organism: Escherichia coli O104:H4 2011C-3493 (EAEC) (Prokaryotes > Bacteria > Enterobacteria > Escherichia)
The steps and any description are KEGG's general ones. This genome's genes are matched to them by orthology.
Class: Metabolism > Metabolism of cofactors and vitamins

[Riboflavin biosynthesis, plants and bacteria, GTP => riboflavin/FMN/FAD (module M00125, complete in this genome)]
(1) GTP => 2,5-Diamino-6-(5-phospho-D-ribosylamino)pyrimidin-4(3H)-one. GTP + 4 H2O <=> Formate + 2,5-Diamino-6-(5-phospho-D-ribosylamino)pyrimidin-4(3H)-one + 2 Orthophosphate (R00425, EC 3.5.4.25). Catalysed by GTP cyclohydrolase II: ribA (O3K_13955).
(2) 2,5-Diamino-6-(5-phospho-D-ribosylamino)pyrimidin-4(3H)-one => 5-Amino-6-(5'-phosphoribosylamino)uracil. 2,5-Diamino-6-(5-phospho-D-ribosylamino)pyrimidin-4(3H)-one + H2O <=> 5-Amino-6-(5'-phosphoribosylamino)uracil + Ammonia (R03459, EC 3.5.4.26). Catalysed by diaminohydroxyphosphoribosylaminopyrimidine deaminase / 5-amino-6-(5-phosphoribosylamino)uracil reductase: ribD (O3K_19435).
(3) 5-Amino-6-(5'-phosphoribosylamino)uracil => 5-Amino-6-(5'-phospho-D-ribitylamino)uracil. 5-Amino-6-(5'-phospho-D-ribitylamino)uracil + NADP+ <=> 5-Amino-6-(5'-phosphoribosylamino)uracil + NADPH + H+ (R03458, EC 1.1.1.193). Catalysed by diaminohydroxyphosphoribosylaminopyrimidine deaminase / 5-amino-6-(5-phosphoribosylamino)uracil reductase: ribD.
(4) 5-Amino-6-(5'-phospho-D-ribitylamino)uracil => 5-Amino-6-(1-D-ribitylamino)uracil. 5-Amino-6-(5'-phospho-D-ribitylamino)uracil + H2O <=> 5-Amino-6-(1-D-ribitylamino)uracil + Orthophosphate (R07280, EC 3.1.3.104). Catalysed by FMN hydrolase / 5-amino-6-(5-phospho-D-ribitylamino)uracil phosphatase: O3K_17125; FMN hydrolase / 5-amino-6-(5-phospho-D-ribitylamino)uracil phosphatase: O3K_24805.
(5) New starting compound: D-Ribulose 5-phosphate => L-3,4-Dihydroxybutan-2-one 4-phosphate. D-Ribulose 5-phosphate <=> L-3,4-Dihydroxybutan-2-one 4-phosphate + Formate (R07281, EC 4.1.99.12). Catalysed by 3,4-dihydroxy 2-butanone 4-phosphate synthase: ribB (O3K_03740).
(6) 5-Amino-6-(1-D-ribitylamino)uracil + L-3,4-Dihydroxybutan-2-one 4-phosphate => 6,7-Dimethyl-8-(D-ribityl)lumazine. 5-Amino-6-(1-D-ribitylamino)uracil + L-3,4-Dihydroxybutan-2-one 4-phosphate <=> 6,7-Dimethyl-8-(D-ribityl)lumazine + 2 H2O + Orthophosphate (R04457, EC 2.5.1.78). Catalysed by 6,7-dimethyl-8-ribityllumazine synthase: ribH (O3K_19430).
(7) 6,7-Dimethyl-8-(D-ribityl)lumazine => Riboflavin. 2 6,7-Dimethyl-8-(D-ribityl)lumazine <=> Riboflavin + 5-Amino-6-(1-D-ribitylamino)uracil (R00066, EC 2.5.1.9). Catalysed by riboflavin synthase: O3K_11915.
(8) Riboflavin => FMN. ATP + Riboflavin <=> ADP + FMN (R00549, EC 2.7.1.26). Catalysed by riboflavin kinase / FMN adenylyltransferase: O3K_21425.
(9) FMN => FAD. ATP + FMN <=> Diphosphate + FAD (R00161, EC 2.7.7.2). Catalysed by riboflavin kinase / FMN adenylyltransferase: O3K_21425.

[Further reactions]
- FMN => Riboflavin. FMN + H2O <=> Riboflavin + Orthophosphate (R00548, EC 3.1.3.102, 3.1.3.2). Catalysed by 4-phytase / acid phosphatase: O3K_16440; acid phosphatase (class B): aphA (O3K_23575); FMN hydrolase / 5-amino-6-(5-phospho-D-ribitylamino)uracil phosphatase: O3K_17125; FMN hydrolase / 5-amino-6-(5-phospho-D-ribitylamino)uracil phosphatase: O3K_24805.
- Riboflavin => Reduced riboflavin. Reduced riboflavin + NADP+ <=> Riboflavin + NADPH + H+ (R05707, EC 1.5.1.41). Catalysed by NAD(P)H-flavin reductase: fre (O3K_24645).
- FMN => Reduced FMN. Reduced FMN + NAD+ <=> FMN + NADH + H+ (R05705, EC 1.5.1.41). Catalysed by NAD(P)H-flavin reductase: fre.
- Dimethylallyl phosphate + Reduced FMN => Prenylated FMNH2. Dimethylallyl phosphate + Reduced FMN <=> Prenylated FMNH2 + Orthophosphate (R11225, EC 2.5.1.129). Catalysed by flavin prenyltransferase: O3K_07940, O3K_05835.
- FMN => Reduced FMN. Reduced FMN + NADP+ <=> FMN + NADPH + H+ (R05706, EC 1.5.1.38). Catalysed by FMN reductase: O3K_16655.
- Riboflavin => Reduced riboflavin. Reduced riboflavin + NAD+ <=> Riboflavin + NADH + H+ (R09750, EC 1.5.1.41). Catalysed by NAD(P)H-flavin reductase: fre.
- Dimethylallyl diphosphate => Dimethylallyl phosphate. Dimethylallyl diphosphate + H2O <=> Dimethylallyl phosphate + Orthophosphate (R12896, EC 3.6.1.-). Catalysed by ADP-ribose diphosphatase: nudF (O3K_03775); phosphatase NudJ: O3K_14890.
- Prenol => Dimethylallyl phosphate. Prenol + ATP <=> Dimethylallyl phosphate + ADP (R12897, EC 2.7.1.-). Catalysed by hydroxyethylthiazole kinase: O3K_08925.

[Modules complete in this genome]
- Riboflavin biosynthesis, plants and bacteria, GTP => riboflavin/FMN/FAD (M00125)
